Transport reactions in Homo sapiens (part 13 of 21)
Subsystem of blankName (saracardoso/Metabolic_Models), a genome-scale metabolic model of Homo sapiens. It holds 4034 reactions and 586 genes.

- UDP-N-acetylglucosamine [cytosol] + UMP [endoplasmic reticulum] => UDP-N-acetylglucosamine [endoplasmic reticulum] + UMP [cytosol]. MAR04881, encoded by SLC35D2 or SLC35D2-HSD17B3. PMID 12759756, 17466261, 9759482. Closed in the default model.
- UDP-galactose [cytosol] + UMP [endoplasmic reticulum] => UDP-galactose [endoplasmic reticulum] + UMP [cytosol]. MAR06385, encoded by SLC35A2. PMID 12759756. Closed in the default model.
- H2O [cytosol] <=> H2O [Golgi apparatus]. MAR04892, no gene assigned.
- disialyl-T antigen [Golgi apparatus] => disialyl-T antigen [cytosol]. MAR04955, no gene assigned. Closed in the default model.
- disialyl-T antigen [cytosol] => disialyl-T antigen [extracellular]. MAR07173, no gene assigned. Closed in the default model.
- Xyl-L-Ser-[protein] [endoplasmic reticulum] => Xyl-L-Ser-[protein] [Golgi apparatus]. MAR07201, no gene assigned.
- [protein]-L-serine [cytosol] => [protein]-L-serine [Golgi apparatus]. MAR07431, no gene assigned. Closed in the default model.
- sialyl-Tn antigen [Golgi apparatus] => sialyl-Tn antigen [cytosol]. MAR07437, no gene assigned. Closed in the default model.
- sialyl-Tn antigen [cytosol] => sialyl-Tn antigen [extracellular]. MAR07184, no gene assigned. Closed in the default model.
- CMP [Golgi apparatus] + CMP-N-acetylneuraminate [cytosol] <=> CMP [cytosol] + CMP-N-acetylneuraminate [Golgi apparatus]. MAR07693, encoded by SLC35A1.
- PAPS [cytosol] <=> PAPS [Golgi apparatus]. MAR07740, encoded by SLC35B2.
- GDP [cytosol] + H+ [cytosol] <=> GDP [Golgi apparatus] + H+ [Golgi apparatus]. MAR07743, encoded by KPNA6 or XPO7 or XPO6.
- H+ [cytosol] <=> H+ [Golgi apparatus]. MAR07793, no gene assigned.
- cGMP [cytosol] => cGMP [Golgi apparatus]. MAR08084, no gene assigned. Closed in the default model.
- cAMP [cytosol] => cAMP [Golgi apparatus]. MAR08086, no gene assigned. Closed in the default model.
- glucosylceramide pool [cytosol] => glucosylceramide pool [Golgi apparatus]. MAR08146, encoded by CERT1. Closed in the default model.
- gal-glcnac-gal-globoside [cytosol] => gal-glcnac-gal-globoside [Golgi apparatus]. MAR08153, no gene assigned. Closed in the default model.
- sialyl(1,3)-sialyl(2,6)-galactosylgloboside [cytosol] => sialyl(1,3)-sialyl(2,6)-galactosylgloboside [Golgi apparatus]. MAR08157, no gene assigned. Closed in the default model.
- sialyl(2,3)-sialyl(2,6)-galactosylgloboside [cytosol] => sialyl(2,3)-sialyl(2,6)-galactosylgloboside [Golgi apparatus]. MAR08160, no gene assigned. Closed in the default model.
- disialylgalactosylgloboside [cytosol] => disialylgalactosylgloboside [Golgi apparatus]. MAR08163, no gene assigned. Closed in the default model.
- beta-GalNAc-globoside [cytosol] => beta-GalNAc-globoside [Golgi apparatus]. MAR08195, no gene assigned. Closed in the default model.
- alpha-GalNAc-globoside [cytosol] => alpha-GalNAc-globoside [Golgi apparatus]. MAR08199, no gene assigned. Closed in the default model.
- D-galactosyl-N-acylsphingosine [cytosol] => D-galactosyl-N-acylsphingosine [Golgi apparatus]. MAR08205, no gene assigned. Closed in the default model.
- sulfatide galactocerebroside [cytosol] => sulfatide galactocerebroside [Golgi apparatus]. MAR08207, no gene assigned. Closed in the default model.
- digalactosylceramidesulfate [cytosol] => digalactosylceramidesulfate [Golgi apparatus]. MAR08213, no gene assigned. Closed in the default model.
- digalactosylceramide [cytosol] => digalactosylceramide [Golgi apparatus]. MAR08215, no gene assigned. Closed in the default model.
- fucosyl-galactosylgloboside [cytosol] => fucosyl-galactosylgloboside [Golgi apparatus]. MAR08222, no gene assigned. Closed in the default model.
- 9-O-acetylated-GD3 [cytosol] => 9-O-acetylated-GD3 [Golgi apparatus]. MAR08230, no gene assigned. Closed in the default model.
- 9-O-acetylated-GT3 [cytosol] => 9-O-acetylated-GT3 [Golgi apparatus]. MAR08232, no gene assigned. Closed in the default model.
- SM pool [cytosol] => SM pool [Golgi apparatus]. MAR08241, no gene assigned. Closed in the default model.
- SM pool [Golgi apparatus] => SM pool [extracellular]. Vesicle Transport of Sphingomyelin from Golgi to Extracellular, no gene assigned. Closed in the default model.
- ATP [lysosome] + H2O [lysosome] + SM pool [extracellular] => ADP [lysosome] + H+ [lysosome] + Pi [lysosome] + SM pool [lysosome]. Endocytosis of Sphingomyelin, no gene assigned.
- galgalgalthcrm heparan sulfate [cytosol] => galgalgalthcrm heparan sulfate [Golgi apparatus]. MAR08252, no gene assigned. Closed in the default model.
- fucacgalfucgalacglcgalgluside heparan sulfate [cytosol] => fucacgalfucgalacglcgalgluside heparan sulfate [Golgi apparatus]. MAR08265, no gene assigned. Closed in the default model.
- fucgalfucgalacglcgalgluside heparan sulfate [cytosol] => fucgalfucgalacglcgalgluside heparan sulfate [Golgi apparatus]. MAR08269, no gene assigned. Closed in the default model.
- glycolipid [cytosol] => glycolipid [Golgi apparatus]. MAR08272, no gene assigned. Closed in the default model.
- galfuc12gal14acglcgalgluside heparan sulfate [cytosol] => galfuc12gal14acglcgalgluside heparan sulfate [Golgi apparatus]. MAR08282, no gene assigned. Closed in the default model.
- type III A glycolipid [cytosol] => type III A glycolipid [Golgi apparatus]. MAR08289, no gene assigned. Closed in the default model.
- type IIIAb [cytosol] => type IIIAb [Golgi apparatus]. MAR08296, no gene assigned. Closed in the default model.
- galfucgalacglcgal14acglcgalgluside heparan sulfate [cytosol] => galfucgalacglcgal14acglcgalgluside heparan sulfate [Golgi apparatus]. MAR08299, no gene assigned. Closed in the default model.
- galfucgalacglcgal14acglcgalgluside heparan sulfate [Golgi apparatus] => G00083 [cytosol]. Blood Group Intracellular Transport (EC 3.2.1.23), no gene assigned. Closed in the default model.
- G00083 [cytosol] => G00083 [extracellular]. MAR09646, no gene assigned. Closed in the default model.
- galgalfucfucgalacglcgalacglcgal14acglcgalgluside heparan sulfate [cytosol] => galgalfucfucgalacglcgalacglcgal14acglcgalgluside heparan sulfate [Golgi apparatus]. MAR08303, no gene assigned. Closed in the default model.
- fucfucfucgalacglc13galacglcgal14acglcgalgluside heparan sulfate [cytosol] <=> fucfucfucgalacglc13galacglcgal14acglcgalgluside heparan sulfate [Golgi apparatus]. MAR08310, no gene assigned.
- fucfuc132galacglcgal14acglcgalgluside heparan sulfate [cytosol] => fucfuc132galacglcgal14acglcgalgluside heparan sulfate [Golgi apparatus]. MAR08312, no gene assigned. Closed in the default model.
- fucfucfucgalacglcgal14acglcgalgluside heparan sulfate [cytosol] => fucfucfucgalacglcgal14acglcgalgluside heparan sulfate [Golgi apparatus]. MAR08314, no gene assigned. Closed in the default model.
- IV3Neu5Ac,III4Fuc-Lc4Cer [cytosol] <=> IV3Neu5Ac,III4Fuc-Lc4Cer [Golgi apparatus]. MAR08320, no gene assigned.
- lacto-N-fucopentaosyl-III-ceramide [cytosol] => lacto-N-fucopentaosyl-III-ceramide [Golgi apparatus]. MAR08323, no gene assigned. Closed in the default model.
- 3,8-LD1 [cytosol] => 3,8-LD1 [Golgi apparatus]. MAR08328, no gene assigned. Closed in the default model.
- III3Fuc-nLc6Cer [cytosol] => III3Fuc-nLc6Cer [Golgi apparatus]. MAR08335, no gene assigned. Closed in the default model.
- VI3NeuAc-nLc6Cer [cytosol] => VI3NeuAc-nLc6Cer [Golgi apparatus]. MAR08338, no gene assigned. Closed in the default model.
- PAP [Golgi apparatus] => PAP [cytosol]. MAR08793, no gene assigned.
- Pi [Golgi apparatus] => Pi [cytosol]. MAR08834, no gene assigned.
- IV3NeuAc,III3Fuc-nLc4Cer [cytosol] => IV3NeuAc,III3Fuc-nLc4Cer [Golgi apparatus]. MAR08874, no gene assigned. Closed in the default model.
- GD1beta [cytosol] => GD1beta [Golgi apparatus]. MAR08880, no gene assigned. Closed in the default model.
- GD1c [cytosol] <=> GD1c [Golgi apparatus]. MAR08882, no gene assigned.
- GP1calpha [cytosol] <=> GP1calpha [Golgi apparatus]. MAR08895, no gene assigned.
- GP1c [cytosol] => GP1c [Golgi apparatus]. MAR08897, no gene assigned. Closed in the default model.
- GQ1balpha [cytosol] <=> GQ1balpha [Golgi apparatus]. MAR08900, no gene assigned.
- GQ1b [cytosol] => GQ1b [Golgi apparatus]. MAR08902, no gene assigned. Closed in the default model.
- GT1a [cytosol] => GT1a [Golgi apparatus]. MAR08904, no gene assigned. Closed in the default model.
- mannose [Golgi apparatus] => mannose [cytosol]. MAR08920, no gene assigned.
- AMP [Golgi apparatus] => AMP [cytosol]. MAR09665, no gene assigned. Closed in the default model.
- phosphatidate-LD-PC pool [Golgi apparatus] => phosphatidate-LD-PC pool [cytosol]. MAR09666, no gene assigned. Closed in the default model.
- phosphatidate-LD-PC pool [cytosol] => phosphatidate-LD-PC pool [mitochondria]. phosphatidate-LD-PC pool transport(Cytosol to Mitochondria), no gene assigned. Closed in the default model.
- n5m2masn [Golgi apparatus] => n5m2masn [cytosol]. MAR09667, no gene assigned. Closed in the default model.
- n5m2masn [cytosol] => n5m2masn [extracellular]. MAR09648, no gene assigned. Closed in the default model.
- glcnac-alpha-1,4-core 2 [Golgi apparatus] => glcnac-alpha-1,4-core 2 [cytosol]. MAR09668, no gene assigned. Closed in the default model.
- glcnac-alpha-1,4-core 2 [cytosol] => glcnac-alpha-1,4-core 2 [extracellular]. MAR09655, no gene assigned. Closed in the default model.
- core 5 [Golgi apparatus] => core 5 [cytosol]. MAR09669, no gene assigned. Closed in the default model.
- core 5 [cytosol] => core 5 [extracellular]. MAR09660, no gene assigned. Closed in the default model.
- core 7 [Golgi apparatus] => core 7 [cytosol]. MAR09670, no gene assigned. Closed in the default model.
- core 7 [cytosol] => core 7 [extracellular]. MAR09661, no gene assigned. Closed in the default model.
- core 8 [Golgi apparatus] => core 8 [cytosol]. MAR09671, no gene assigned. Closed in the default model.
- core 8 [cytosol] => core 8 [extracellular]. MAR09662, no gene assigned. Closed in the default model.
- G00032 [Golgi apparatus] => G00032 [extracellular]. MAR07182, no gene assigned. Closed in the default model.
- G00022 [Golgi apparatus] => G00022 [extracellular]. MAR07330, no gene assigned. Closed in the default model.
- (alpha-D-mannosyl)8-beta-D-mannosyl-diacetylchitobiosyl-L-asparagine (protein) [endoplasmic reticulum] => (alpha-D-mannosyl)8-beta-D-mannosyl-diacetylchitobiosyl-L-asparagine (protein) [Golgi apparatus]. MAR07307, no gene assigned. Closed in the default model.
- 5beta-cholestan-3alpha,7alpha,12alpha-triol [cytosol] => 5beta-cholestan-3alpha,7alpha,12alpha-triol [endoplasmic reticulum]. MAR01809, no gene assigned. Closed in the default model.
- ceramide pool [cytosol] => ceramide pool [endoplasmic reticulum]. MAR00730, encoded by VAPA or CERT1 or VAPB or CSNK1G2 or PPM1L or PRKD1. PMID 10856719. Closed in the default model.
- glucosylceramide pool [cytosol] => glucosylceramide pool [endoplasmic reticulum]. MAR00768, encoded by CERT1. PMID 10856719. Closed in the default model.
- SM pool [cytosol] => SM pool [endoplasmic reticulum]. MAR00771, no gene assigned. Closed in the default model.
- 5(S)-HETE [cytosol] => 5(S)-HETE [endoplasmic reticulum]. MAR00966, no gene assigned.
- 5-oxo-6-trans-LTB4 [cytosol] <=> 5-oxo-6-trans-LTB4 [endoplasmic reticulum]. MAR01143, no gene assigned.
- 5-oxo-(6E)-12-epi-LTB4 [cytosol] <=> 5-oxo-(6E)-12-epi-LTB4 [endoplasmic reticulum]. MAR01189, no gene assigned.
- 10,11-dihydro-20-trihydroxy-LTB4 [endoplasmic reticulum] => 10,11-dihydro-20-trihydroxy-LTB4 [cytosol]. MAR01240, no gene assigned. Closed in the default model.
- 20-CoA-20-oxo-LTB4 [cytosol] => 20-CoA-20-oxo-LTB4 [endoplasmic reticulum]. MAR01252, no gene assigned. Closed in the default model.
- 10,11-dihydro-LTB4-CoA [cytosol] => 10,11-dihydro-LTB4-CoA [endoplasmic reticulum]. MAR01269, no gene assigned. Closed in the default model.
- 2 H+ [cytosol] + prostaglandin G1 [cytosol] => H2O [endoplasmic reticulum] + prostaglandin H1 [cytosol]. MAR01392 (EC 1.14.99.1), encoded by PTGS2 or PTGS1. Closed in the default model.
- pregnenolone [cytosol] => pregnenolone [endoplasmic reticulum]. MAR01937, no gene assigned. Closed in the default model.
- cortisol [cytosol] <=> cortisol [endoplasmic reticulum]. MAR01998, no gene assigned.
- estrone [cytosol] <=> estrone [endoplasmic reticulum]. MAR02039, no gene assigned.
- estrone-2,3-quinone [cytosol] => estrone-2,3-quinone [endoplasmic reticulum]. MAR02066, no gene assigned. Closed in the default model.
- estrone-3,4-quinone [cytosol] => estrone-3,4-quinone [endoplasmic reticulum]. MAR02081, no gene assigned. Closed in the default model.
- 17beta-estradiol-3,4-quinone [cytosol] => 17beta-estradiol-3,4-quinone [endoplasmic reticulum]. MAR02092, no gene assigned. Closed in the default model.
- 17beta-estradiol-2,3-quinone [cytosol] => 17beta-estradiol-2,3-quinone [endoplasmic reticulum]. MAR02103, no gene assigned. Closed in the default model.
- leukotriene B5 [cytosol] <=> leukotriene B5 [endoplasmic reticulum]. MAR02554, no gene assigned.
- 6-phospho-D-gluconate [cytosol] <=> 6-phospho-D-gluconate [endoplasmic reticulum]. MAR03953, no gene assigned.
- AMP [cytosol] + ATP [endoplasmic reticulum] <=> AMP [endoplasmic reticulum] + ATP [cytosol]. MAR04846, no gene assigned. PMID 14598172, 18406340, 9759482.
- glucose-6-phosphate [cytosol] <=> glucose-6-phosphate [endoplasmic reticulum]. MAR04856, encoded by GPI or SLC37A4. PMID 11879177, 12062448.
- ribose-5-phosphate [cytosol] <=> ribose-5-phosphate [endoplasmic reticulum]. MAR04876, no gene assigned.
- ribulose-5-phosphate [cytosol] => ribulose-5-phosphate [endoplasmic reticulum]. MAR04877, no gene assigned. PMID 16756494. Closed in the default model.
- H2O [cytosol] => H2O [endoplasmic reticulum]. MAR04883, no gene assigned. PMID 3888072, 4684694. Closed in the default model.
- O2 [cytosol] <=> O2 [endoplasmic reticulum]. MAR04894, no gene assigned.
- ADP [endoplasmic reticulum] + ATP [cytosol] => ADP [cytosol] + ATP [endoplasmic reticulum]. MAR04906, encoded by NME1-NME2 or NME3 or NME4 or NME5 or NME7 or AK9 or NME6 or NME1 or NME2. PMID 1459, 18406340, 8132483, 14598172.
- CoA [cytosol] => CoA [endoplasmic reticulum]. MAR04913, no gene assigned. PMID 14598172. Closed in the default model.
- CO2 [cytosol] <=> CO2 [endoplasmic reticulum]. MAR04917, no gene assigned. PMID 3888072, 911815.
- CMP [cytosol] => CMP [endoplasmic reticulum]. MAR04941, no gene assigned. PMID 7325681. Closed in the default model.
- N-acetyl-D-mannosamine [endoplasmic reticulum] => N-acetyl-D-mannosamine [extracellular]. MAR05012, no gene assigned. Closed in the default model.
- apoA1 [cytosol] => apoA1 [endoplasmic reticulum]. MAR05205, no gene assigned. PMID 12006608.
- VLDL [endoplasmic reticulum] => VLDL [extracellular]. MAR05245, no gene assigned. Closed in the default model.
- VLDL => 10385 TAG-VLDL pool + VLDL remnant in the extracellular. MAR00006 (EC 3.1.1.34, 3.1.1.23), encoded by MGLL or ABHD12 or SDC1 or HSPG2 or ABHD6 or LPL or GPIHBP1. Closed in the default model.
- H2O + TAG-VLDL pool => 1,2-diacylglycerol-VLDL pool + fatty acid-VLDL pool in the extracellular. MAR00007 (EC 3.1.1.34), encoded by LPL. Closed in the default model.
- 1,2-diacylglycerol-VLDL pool + H2O => 1-acylglycerol-VLDL pool + fatty acid-VLDL pool in the extracellular. MAR00008 (EC 3.1.1.34), encoded by LPL. Closed in the default model.
- 1-acylglycerol-VLDL pool [extracellular] => 1-acylglycerol-VLDL pool [cytosol]. MAR00009, no gene assigned. Closed in the default model.
- TAG-VLDL pool [extracellular] => TAG-VLDL pool [cytosol]. Triacylglycerol Transport (EC 3.1.6.2), no gene assigned. Closed in the default model.
- TAG-VLDL pool [cytosol] => TAG-VLDL pool [extracellular]. Export of Triglyceride, no gene assigned. Closed in the default model.
- TAG-VLDL pool [cytosol] => TAG-VLDL pool [endoplasmic reticulum]. TAG-VLDL pool transport (Cytosol to Endoplasmic reticulum), no gene assigned. Closed in the default model.
- VLDL remnant [extracellular] => VLDL remnant [lysosome]. MAR05241, encoded by LDLR.
- H+ [cytosol] + Pi [cytosol] => H+ [endoplasmic reticulum] + Pi [endoplasmic reticulum]. MAR05342, encoded by SLC17A7 or SLC17A3. PMID 8691743. Closed in the default model.
- PPi [cytosol] <=> PPi [endoplasmic reticulum]. MAR05347, no gene assigned. PMID 3031070, 6253473.
- CDP-choline [cytosol] <=> CDP-choline [endoplasmic reticulum]. MAR05354, no gene assigned.
- glucose-6-phosphate [cytosol] + Pi [endoplasmic reticulum] => glucose-6-phosphate [endoplasmic reticulum] + Pi [cytosol]. MAR06386, encoded by SLC37A4. PMID 12811562.
- Na+ [cytosol] + Pi [cytosol] => Na+ [endoplasmic reticulum] + Pi [endoplasmic reticulum]. MAR06387, no gene assigned. PMID 17466261. Closed in the default model.
- Pi [endoplasmic reticulum] + PPi [cytosol] => Pi [cytosol] + PPi [endoplasmic reticulum]. MAR06388, no gene assigned. PMID 8691743. Closed in the default model.
- alpha-tocotrienol [cytosol] => alpha-tocotrienol [endoplasmic reticulum]. MAR06425, no gene assigned. Closed in the default model.
- 13-carboxy-alpha-tocotrienol [endoplasmic reticulum] => 13-carboxy-alpha-tocotrienol [cytosol]. MAR06430, no gene assigned. Closed in the default model.
- 13-carboxy-alpha-tocotrienol [cytosol] => 13-carboxy-alpha-tocotrienol [mitochondria]. MAR06431, no gene assigned.
- 13-carboxy-gamma-tocotrienol [endoplasmic reticulum] => 13-carboxy-gamma-tocotrienol [cytosol]. MAR06445, no gene assigned. Closed in the default model.
- 13-carboxy-gamma-tocotrienol [cytosol] => 13-carboxy-gamma-tocotrienol [mitochondria]. MAR06446, no gene assigned. Closed in the default model.
- gamma-tocopherol [cytosol] => gamma-tocopherol [endoplasmic reticulum]. MAR06463, no gene assigned. Closed in the default model.
- 13-carboxy-gamma-tocopherol [cytosol] => 13-carboxy-gamma-tocopherol [endoplasmic reticulum]. MAR06468, no gene assigned. Closed in the default model.
- alpha-tocopherol [cytosol] => alpha-tocopherol [endoplasmic reticulum]. MAR06475, no gene assigned. Closed in the default model.
- 13-carboxy-alpha-tocopherol [endoplasmic reticulum] => 13-carboxy-alpha-tocopherol [cytosol]. MAR06480, no gene assigned. Closed in the default model.
- 13-carboxy-alpha-tocopherol [cytosol] => 13-carboxy-alpha-tocopherol [mitochondria]. MAR06481, no gene assigned.
- dolichyl-phosphate [endoplasmic reticulum] => dolichyl-phosphate [cytosol]. MAR07257, no gene assigned.
- dolichol [cytosol] => dolichol [endoplasmic reticulum]. MAR07262, no gene assigned. Closed in the default model.
- dolichyl-phosphate-D-mannose [cytosol] => dolichyl-phosphate-D-mannose [endoplasmic reticulum]. MAR07272, no gene assigned.
- G00006 [cytosol] => G00006 [endoplasmic reticulum]. MAR07273, no gene assigned.
- SAM [cytosol] <=> SAM [endoplasmic reticulum]. MAR07766, no gene assigned.
- SAH [cytosol] <=> SAH [endoplasmic reticulum]. MAR07768, no gene assigned.
- NAD+ [endoplasmic reticulum] => NAD+ [cytosol]. MAR07772, no gene assigned. Closed in the default model.
- NADH [cytosol] => NADH [endoplasmic reticulum]. MAR07776, no gene assigned. Closed in the default model.
- NADP+ [endoplasmic reticulum] => NADP+ [cytosol]. MAR07778, no gene assigned.
- NADPH [cytosol] => NADPH [endoplasmic reticulum]. MAR07780, no gene assigned.
- FADH2 [cytosol] => FADH2 [endoplasmic reticulum]. MAR07789, no gene assigned.
- FAD [endoplasmic reticulum] => FAD [cytosol]. MAR07791, no gene assigned.
- 11-deoxycortisol [cytosol] => 11-deoxycortisol [endoplasmic reticulum]. MAR07929, no gene assigned. Closed in the default model.
- 11-deoxycorticosterone [cytosol] => 11-deoxycorticosterone [endoplasmic reticulum]. MAR07933, no gene assigned. Closed in the default model.
- pregnenolone sulfate [cytosol] => pregnenolone sulfate [endoplasmic reticulum]. MAR07947, no gene assigned. Closed in the default model.
- dehydroepiandrosterone [cytosol] => dehydroepiandrosterone [endoplasmic reticulum]. MAR07953, no gene assigned. Closed in the default model.
- testosterone [cytosol] => testosterone [endoplasmic reticulum]. MAR07956, no gene assigned. Closed in the default model.
- 6beta-hydroxytestosterone [cytosol] => 6beta-hydroxytestosterone [endoplasmic reticulum]. MAR07960, no gene assigned. Closed in the default model.
- estrone-glucuronide [cytosol] => estrone-glucuronide [endoplasmic reticulum]. MAR07963, no gene assigned. Closed in the default model.
- androsterone-glucuronide [cytosol] <=> androsterone-glucuronide [endoplasmic reticulum]. MAR07966, no gene assigned.
- estradiol-17beta [cytosol] <=> estradiol-17beta [endoplasmic reticulum]. MAR07969, no gene assigned.
- etiocholan-3alpha-ol-17-one 3-glucuronide [cytosol] <=> etiocholan-3alpha-ol-17-one 3-glucuronide [endoplasmic reticulum]. MAR07981, no gene assigned.
- estriol [cytosol] <=> estriol [endoplasmic reticulum]. MAR07983, no gene assigned.
- 16-glucuronide-estriol [cytosol] => 16-glucuronide-estriol [endoplasmic reticulum]. MAR07985, no gene assigned. Closed in the default model.
- 5-alpha-dihydrotestosterone [cytosol] => 5-alpha-dihydrotestosterone [endoplasmic reticulum]. MAR07988, no gene assigned. Closed in the default model.
- 5alpha-dihydrotestosterone-glucuronide [cytosol] => 5alpha-dihydrotestosterone-glucuronide [endoplasmic reticulum]. MAR07989, no gene assigned. Closed in the default model.
- N6,N6,N6-trimethyl-L-lysine [endoplasmic reticulum] => N6,N6,N6-trimethyl-L-lysine [cytosol]. MAR08030, no gene assigned.
- N6,N6,N6-trimethyl-L-lysine [cytosol] <=> N6,N6,N6-trimethyl-L-lysine [extracellular]. Transport of N6, N6, N6-Trimethyl-L-Lysine, Diffusion, no gene assigned.
- ebastine [cytosol] => ebastine [endoplasmic reticulum]. MAR08058, no gene assigned. Closed in the default model.
- hydroxylated-ebastine [cytosol] => hydroxylated-ebastine [endoplasmic reticulum]. MAR08060, no gene assigned. Closed in the default model.
- sphingosine-1-phosphate [cytosol] => sphingosine-1-phosphate [endoplasmic reticulum]. MAR08234, no gene assigned. Closed in the default model.
- sphingosine [cytosol] => sphingosine [endoplasmic reticulum]. MAR08236, no gene assigned. Closed in the default model.
- sphinganine-1-phosphate [cytosol] => sphinganine-1-phosphate [endoplasmic reticulum]. MAR08239, no gene assigned. Closed in the default model.
- L-gulono-1,4-lactone [cytosol] => L-gulono-1,4-lactone [endoplasmic reticulum]. MAR08347, no gene assigned. Closed in the default model.
- D-glucurono-6,3-lactone [cytosol] => D-glucurono-6,3-lactone [endoplasmic reticulum]. MAR08350, no gene assigned. Closed in the default model.
- L-gulonate [endoplasmic reticulum] => L-gulonate [cytosol]. MAR08351, no gene assigned.
- acetaldehyde [cytosol] <=> acetaldehyde [endoplasmic reticulum]. MAR08358, no gene assigned.
- glucosaminyl-acylphosphatidylinositol [cytosol] => glucosaminyl-acylphosphatidylinositol [endoplasmic reticulum]. MAR08382, no gene assigned.
- androsterone [cytosol] <=> androsterone [endoplasmic reticulum]. MAR08594, no gene assigned.
- retinoyl-glucuronide [endoplasmic reticulum] => retinoyl-glucuronide [cytosol]. MAR08715, no gene assigned.
- retinoyl-glucuronide [cytosol] => retinoyl-glucuronide [extracellular]. MAR08714, no gene assigned.
- 13-cis-retinoate [cytosol] => 13-cis-retinoate [endoplasmic reticulum]. MAR08716, no gene assigned.
- 13-cis-retinoyl-glucuronide [endoplasmic reticulum] => 13-cis-retinoyl-glucuronide [cytosol]. MAR08719, no gene assigned. Closed in the default model.
- 13-cis-retinoyl-glucuronide [cytosol] => 13-cis-retinoyl-glucuronide [extracellular]. MAR08718, no gene assigned.
- testosterone glucuronide [cytosol] => testosterone glucuronide [endoplasmic reticulum]. MAR08851, no gene assigned. Closed in the default model.
- thromboxane A2 [cytosol] => thromboxane A2 [endoplasmic reticulum]. MAR08855, no gene assigned. Closed in the default model.
- 4-hydroxy-17beta-estradiol [cytosol] => 4-hydroxy-17beta-estradiol [endoplasmic reticulum]. MAR08906, no gene assigned. Closed in the default model.
- mannose [endoplasmic reticulum] => mannose [cytosol]. MAR08919, no gene assigned.
- 1,2-diacylglycerol-LD-PE pool [endoplasmic reticulum] => 1,2-diacylglycerol-LD-PE pool [cytosol]. MAR09625, no gene assigned.
- sulfate [endoplasmic reticulum] => sulfate [cytosol]. MAR09626, no gene assigned. Closed in the default model.
- LacCer pool [endoplasmic reticulum] <=> LacCer pool [cytosol]. MAR09627, no gene assigned.
- LacCer pool [cytosol] <=> LacCer pool [extracellular]. MAR09640, no gene assigned.
- LacCer pool [cytosol] <=> LacCer pool [lysosome]. MAR08202, no gene assigned.
- LacCer pool [cytosol] <=> LacCer pool [Golgi apparatus]. MAR08145, no gene assigned.
- GSSG [endoplasmic reticulum] <=> GSSG [cytosol]. MAR09628, no gene assigned.
- ATP [cytosol] + GSSG [cytosol] + H2O [cytosol] => ADP [cytosol] + GSSG [extracellular] + H+ [cytosol] + Pi [cytosol]. Oxidized Glutathione Irreversible Active Transport (Rbc), no gene assigned. PMID 21749716.
- gpi_sig [endoplasmic reticulum] <=> gpi_sig [cytosol]. MAR09629, no gene assigned.
- gpi_sig [cytosol] <=> gpi_sig [extracellular]. MAR09635, no gene assigned.
- m3gacpail_prot heparan sulfate [endoplasmic reticulum] <=> m3gacpail_prot heparan sulfate [cytosol]. MAR09630, no gene assigned.
- m3gacpail_prot heparan sulfate [cytosol] <=> m3gacpail_prot heparan sulfate [extracellular]. MAR09658, no gene assigned.
- mem2emgacpail_prot heparan sulfate [endoplasmic reticulum] <=> mem2emgacpail_prot heparan sulfate [cytosol]. MAR09631, no gene assigned.
- mem2emgacpail_prot heparan sulfate [cytosol] <=> mem2emgacpail_prot heparan sulfate [extracellular]. MAR09663, no gene assigned.
- dem2emgacpail_prot heparan sulfate [endoplasmic reticulum] <=> dem2emgacpail_prot heparan sulfate [cytosol]. MAR09632, no gene assigned.
- dem2emgacpail_prot heparan sulfate [cytosol] <=> dem2emgacpail_prot heparan sulfate [extracellular]. MAR09654, no gene assigned.
- dgpi_prot heparan sulfate [endoplasmic reticulum] <=> dgpi_prot heparan sulfate [cytosol]. MAR09633, no gene assigned.
- dgpi_prot heparan sulfate [cytosol] <=> dgpi_prot heparan sulfate [extracellular]. MAR09653, no gene assigned.
- ethanolamine-phosphate [endoplasmic reticulum] => ethanolamine-phosphate [cytosol]. MAR09634, no gene assigned. Closed in the default model.
- ethanolamine-phosphate [extracellular] <=> ethanolamine-phosphate [cytosol]. Transport of Ethanolamine Phosphate, no gene assigned.
- deoxycholoyl-CoA [endoplasmic reticulum] => deoxycholoyl-CoA [cytosol]. MAR09716, no gene assigned. Closed in the default model.
- phosphatidate-LD-PC pool [endoplasmic reticulum] => phosphatidate-LD-PC pool [cytosol]. MAR09724, no gene assigned. Closed in the default model.
- glycophosphatidylinositol-(GPI)-anchored-protein-precursor [endoplasmic reticulum] <=> glycophosphatidylinositol-(GPI)-anchored-protein-precursor [cytosol]. MAR09732, no gene assigned.
- glycophosphatidylinositol-(GPI)-anchored-protein-precursor [cytosol] <=> glycophosphatidylinositol-(GPI)-anchored-protein-precursor [extracellular]. MAR09731, no gene assigned.
- 10-formyl-THF [cytosol] => 10-formyl-THF [mitochondria]. 10-Formyltetrahydrofolate Mitochondrial Transport via Diffusion, no gene assigned. PMID 11375437. Closed in the default model.
- 5-hydroxy-L-tryptophan [cytosol] + ATP [cytosol] + H2O [cytosol] => 5-hydroxy-L-tryptophan [extracellular] + ADP [cytosol] + H+ [cytosol] + Pi [cytosol]. 5-Hydroxy-L-Tryptophan Secretion via Secretory Vesicle (ATP Driven) (EC 1.13.11.52), encoded by SLC18A1 or SLC18A2. PMID 12827358, 15383652. Closed in the default model.
- provitamin D3 [endoplasmic reticulum] <=> provitamin D3 [cytosol]. Cholesterol Precursor Intracellular Transport, no gene assigned.
- ATP [cytosol] + H2O [cytosol] + provitamin D3 [cytosol] => ADP [cytosol] + H+ [cytosol] + Pi [cytosol] + provitamin D3 [extracellular]. Transport of Cholesta-5, 7-Dien-3Beta-Ol, Active Transport (EC 3.1.1.4), no gene assigned. Closed in the default model.
- provitamin D3 [cytosol] <=> provitamin D3 [extracellular]. Transport of Cholesta-5, 7-Dien-3Beta-Ol, Diffusion (EC 3.1.1.4), no gene assigned.
- acetyl-CoA [cytosol] => acetyl-CoA [endoplasmic reticulum]. Acetyl Coenzyme A Transport, encoded by SLC33A1. Closed in the default model.
- (7Z,10Z,13Z,16Z)-docosatetraenoyl-CoA [cytosol] <=> (7Z,10Z,13Z,16Z)-docosatetraenoyl-CoA [peroxisome]. Fatty Acid Intracellular Transport, no gene assigned.
- adrenaline [cytosol] + ATP [cytosol] + H2O [cytosol] => ADP [cytosol] + adrenaline [extracellular] + H+ [cytosol] + Pi [cytosol]. Adrenaline Secretion via Secretory Vesicle (ATP Driven), encoded by SLC18A1 or SLC18A2. PMID 12827358, 15383652. Closed in the default model.
- ATP [cytosol] + H2O [cytosol] => ADP [cytosol] + H+ [lysosome] + Pi [cytosol]. V-Type ATPase, H+ Transporting, Lysosomal (EC 3.6.3.14), encoded by ((ATP6V0A4 and ATP6V0E1 and ATP6V0B and ATP6V0D2 and ATP6V0C) or (ATP6V0E1 and ATP6V0B and ATP6V0D2 and ATP6V0A2 and ATP6V0C) or (ATP6V0A4 and ATP6V0E1 and ATP6V0B and ATP6V0D1 and ATP6V0C) or (ATP6V0A1 and ATP6V0E1 and ATP6V0B and ATP6V0D2 and ATP6V0C) or (ATP6V0A1 and ATP6V0E1 and ATP6V0B and ATP6V0D1 and ATP6V0C) or (TCIRG1 and ATP6V0E1 and ATP6V0B and ATP6V0D1 and ATP6V0C) or (ATP6V0E1 and ATP6V0B and ATP6V0D1 and ATP6V0A2 and ATP6V0C) or (TCIRG1 and ATP6V0E1 and ATP6V0B and ATP6V0D2 and ATP6V0C)) and ((ATP6V1H and ATP6V1D and ATP6V1A and ATP6V1F and ATP6V1G1 and ATP6V1B2 and ATP6V1C1 and ATP6V1E2) or (ATP6V1H and ATP6V1D and ATP6V1A and ATP6V1B1 and ATP6V1F and ATP6V1G1 and ATP6V1C1 and ATP6V1E2) or (ATP6V1H and ATP6V1D and ATP6V1A and ATP6V1F and ATP6V1G1 and ATP6V1C2 and ATP6V1B2 and ATP6V1E2) or (ATP6V1H and ATP6V1D and ATP6V1A and ATP6V1F and ATP6V1E1 and ATP6V1G1 and ATP6V1B2 and ATP6V1C1) or (ATP6V1H and ATP6V1D and ATP6V1A and ATP6V1B1 and ATP6V1F and ATP6V1E1 and ATP6V1G1 and ATP6V1C1) or (ATP6V1H and ATP6V1D and ATP6V1A and ATP6V1F and ATP6V1B2 and ATP6V1C1 and ATP6V1G2 and ATP6V1E2) or (ATP6V1H and ATP6V1D and ATP6V1A and ATP6V1F and ATP6V1C2 and ATP6V1B2 and ATP6V1G2 and ATP6V1E2) or (ATP6V1H and ATP6V1D and ATP6V1A and ATP6V1F and ATP6V1E1 and ATP6V1B2 and ATP6V1C1 and ATP6V1G2) or (ATP6V1H and ATP6V1D and ATP6V1A and ATP6V1B1 and ATP6V1F and ATP6V1E1 and ATP6V1G3 and ATP6V1C1) or (ATP6V1H and ATP6V1D and ATP6V1A and ATP6V1F and ATP6V1C2 and ATP6V1B2 and ATP6V1G3 and ATP6V1E2) or (ATP6V1H and ATP6V1D and ATP6V1A and ATP6V1B1 and ATP6V1F and ATP6V1E1 and ATP6V1C2 and ATP6V1G2) or (ATP6V1H and ATP6V1D and ATP6V1A and ATP6V1B1 and ATP6V1F and ATP6V1C2 and ATP6V1G2 and ATP6V1E2) or (ATP6V1H and ATP6V1D and ATP6V1A and ATP6V1B1 and ATP6V1F and ATP6V1E1 and ATP6V1C1 and ATP6V1G2) or (ATP6V1H and ATP6V1D and ATP6V1A and ATP6V1F and ATP6V1B2 and ATP6V1G3 and ATP6V1C1 and ATP6V1E2) or (ATP6V1H and ATP6V1D and ATP6V1A and ATP6V1F and ATP6V1E1 and ATP6V1B2 and ATP6V1G3 and ATP6V1C1) or (ATP6V1H and ATP6V1D and ATP6V1A and ATP6V1B1 and ATP6V1F and ATP6V1C1 and ATP6V1G2 and ATP6V1E2) or (ATP6V1H and ATP6V1D and ATP6V1A and ATP6V1B1 and ATP6V1F and ATP6V1G3 and ATP6V1C1 and ATP6V1E2) or (ATP6V1H and ATP6V1D and ATP6V1A and ATP6V1F and ATP6V1E1 and ATP6V1C2 and ATP6V1B2 and ATP6V1G3) or (ATP6V1H and ATP6V1D and ATP6V1A and ATP6V1F and ATP6V1E1 and ATP6V1C2 and ATP6V1B2 and ATP6V1G2) or (ATP6V1H and ATP6V1D and ATP6V1A and ATP6V1B1 and ATP6V1F and ATP6V1E1 and ATP6V1C2 and ATP6V1G3) or (ATP6V1H and ATP6V1D and ATP6V1A and ATP6V1B1 and ATP6V1F and ATP6V1C2 and ATP6V1G3 and ATP6V1E2) or (ATP6V1H and ATP6V1D and ATP6V1A and ATP6V1B1 and ATP6V1F and ATP6V1G1 and ATP6V1C2 and ATP6V1E2) or (ATP6V1H and ATP6V1D and ATP6V1A and ATP6V1B1 and ATP6V1F and ATP6V1E1 and ATP6V1G1 and ATP6V1C2) or (ATP6V1H and ATP6V1D and ATP6V1A and ATP6V1F and ATP6V1E1 and ATP6V1G1 and ATP6V1C2 and ATP6V1B2)). PMID 10224039, 12628346.
- benzoate [extracellular] <=> benzoate [cytosol]. Benzoate Transport (Diffusion) (EC 3.5.1.6), no gene assigned.
- benzoate [cytosol] <=> benzoate [endoplasmic reticulum]. Benzene Transporter, Endoplasmic Reticulum, no gene assigned.
- benzoate [cytosol] <=> benzoate [mitochondria]. Intracellular Transport of Benzoate, no gene assigned.
- CDP-diacylglycerol-LD-PI pool [cytosol] => CDP-diacylglycerol-LD-PI pool [mitochondria]. Intracellular Transport (EC 1.1.1.197), no gene assigned. Closed in the default model.
- (7Z,10Z,13Z,16Z,19Z)-docosapentaenoyl-CoA [cytosol] <=> (7Z,10Z,13Z,16Z,19Z)-docosapentaenoyl-CoA [peroxisome]. Fatty Acid Intracellular Transport, no gene assigned.
- ceramide-1P pool [cytosol] => ceramide-1P pool [extracellular]. Crmp Hs Transport (EC 2.7.7.15), no gene assigned. PMID 15585321. Closed in the default model.
- 4,8-dimethylnonanoylcarnitine [peroxisome] => 4,8-dimethylnonanoylcarnitine [mitochondria]. Carnitine Transport Peroxisome to Mitochondria, no gene assigned. PMID 12814641, 15464416. Closed in the default model.
- glycochenodeoxycholate [peroxisome] <=> glycochenodeoxycholate [cytosol]. Bile Acid Intracellular Transport (EC 1.14.19.1), no gene assigned.
- glycochenodeoxycholate [cytosol] + lepidimoide [cytosol] => glycochenodeoxycholate [extracellular] + lepidimoide [extracellular]. MAR01859, no gene assigned. Closed in the default model.
- glycochenodeoxycholate [extracellular] <=> glycochenodeoxycholate [cytosol]. Bile Acid Intracellular Transport (EC 1.14.19.1), no gene assigned.
- dihydrofolate [cytosol] => dihydrofolate [mitochondria]. Dihydrofolate Reversible Mitochondrial Transport (EC 2.8.2.2), no gene assigned. PMID 11375437. Closed in the default model.
- farnesyl-PP [peroxisome] => farnesyl-PP [cytosol]. Lipid, Flip-Flop Intracellular Transport (EC 6.3.2.17), no gene assigned. PMID 12840657. Closed in the default model.
- farnesyl-PP [cytosol] <=> farnesyl-PP [endoplasmic reticulum]. Transport of Farnesyl Diphosphate into the Endoplasmic Reticulum, no gene assigned.
- farnesyl-PP [peroxisome] <=> farnesyl-PP [endoplasmic reticulum]. Lipid, Flip-Flop Intracellular Transport (EC 6.3.2.17), no gene assigned. PMID 12121718, 12840657, 14713247.
- Ley Glycolipid [extracellular] => Ley Glycolipid [cytosol]. Blood Group Intracellular Transport, no gene assigned. Closed in the default model.
- Ley Glycolipid [Golgi apparatus] => Ley Glycolipid [cytosol]. Blood Group Intracellular Transport, no gene assigned. Closed in the default model.
- Leb Glycolipid [extracellular] <=> Leb Glycolipid [cytosol]. Blood Group Intracellular Transport, no gene assigned.
- Leb Glycolipid [Golgi apparatus] <=> Leb Glycolipid [cytosol]. Blood Group Intracellular Transport (EC 3.2.1.51), no gene assigned.
- Galactosyl Glucosyl Ceramide [cytosol] <=> Galactosyl Glucosyl Ceramide [Golgi apparatus]. Transport of Galactosyl Glucosyl Ceramide (EC 3.2.1.23), no gene assigned.
- Galactosyl Glucosyl Ceramide [cytosol] <=> Galactosyl Glucosyl Ceramide [lysosome]. Transport of Galactosyl Glucosyl Ceramide (EC 3.2.1.23), no gene assigned.
- glycocholate [peroxisome] => glycocholate [cytosol]. Bile Acid Intracellular Transport, no gene assigned. Closed in the default model.
- glycocholate [cytosol] + lepidimoide [cytosol] => glycocholate [extracellular] + lepidimoide [extracellular]. MAR01852, encoded by SLC10A1. PMID 15975683. Closed in the default model.
- glycocholate [extracellular] + HCO3- [cytosol] => glycocholate [cytosol] + HCO3- [extracellular]. MAR08879, encoded by SLCO1A2 or SLCO1B3 or SLCO1B1. Closed in the default model.
- glycocholate [extracellular] => glycocholate [cytosol]. Bile Acid Intracellular Transport (EC 2.4.1.88), no gene assigned. Closed in the default model.
- GDP [cytosol] => GDP [Golgi apparatus]. Transport of Guanosine-5'-Diphosphate (EC 2.1.2.10), no gene assigned. Closed in the default model.
- (S)-Glycerate [cytosol] => (S)-Glycerate [extracellular]. Secretion of L-Glycerate (EC 1.2.3.5), no gene assigned. PMID 9604805.
- (2E)-hexadecenoyl-CoA [cytosol] => (2E)-hexadecenoyl-CoA [peroxisome]. Transport of Trans-Hexadec-2-Enoyl Coenzyme A, no gene assigned. Closed in the default model.
- ATP [cytosol] + H2O [cytosol] + K+ [extracellular] => ADP [cytosol] + H+ [extracellular] + K+ [cytosol] + Pi [cytosol]. H+/K+ Gastric/Non-Gastric P-ATPase And ABC ATPase (EC 3.6.3.10), encoded by ATP4A and ATP4B. PMID 2160952, 7900835. Closed in the default model.
- HMG-CoA [cytosol] => HMG-CoA [peroxisome]. Hydroxymethylglutaryl Coenzyme A Reversible Peroxisomal Transport, no gene assigned. PMID 14713247. Closed in the default model.
- H+ [cytosol] => H+ [endoplasmic reticulum]. H Transporter, Endoplasmic Reticulum, no gene assigned. Closed in the default model.
- H+ [cytosol] => H+ [peroxisome]. H Transporter, Peroxisome, no gene assigned. Closed in the default model.
- lactose [Golgi apparatus] => lactose [extracellular]. Lactose Transport from Golgi to Extracellular (Via Vesicle) (EC 1.14.13.9), no gene assigned. Closed in the default model.
- ATP [cytosol] + H2O [cytosol] + lipoic acid [extracellular] + Na+ [extracellular] => ADP [cytosol] + H+ [cytosol] + lipoic acid [cytosol] + Na+ [cytosol] + Pi [cytosol]. Transport of Lipoate  via Sodium Symport, encoded by SLC5A6. PMID 10329687, 10334869, 12646417, 15561972, 9516450.